A KEGG organism pathway
Organism: Microbacterium sp. che218 (Prokaryotes > Bacteria > Actinomycetota > Microbacterium)
Derived from the reference map by orthology, which does not show that the pathway is active here.
Only part of this genome's gene assignments is listed here.

## Reaction sequence 1
1. Acetyl-CoA + Oxaloacetate <=> Citrate. Citrate + CoA <=> Acetyl-CoA + H2O + Oxaloacetate (R00351, EC 2.3.3.1, 2.3.3.5). Catalysed by citrate synthase: CHE218_00990, CHE218_19760, CHE218_19770; 2-methylcitrate synthase: CHE218_24140.
2. Citrate => Isocitrate. Citrate <=> cis-Aconitate + H2O (R01325, EC 4.2.1.3). Catalysed by aconitate hydratase A / 2-methylisocitrate dehydratase: acnA (CHE218_05170). Then: Isocitrate <=> cis-Aconitate + H2O (R01900, EC 4.2.1.3). Catalysed by aconitate hydratase A / 2-methylisocitrate dehydratase: acnA. Alternatively: Citrate <=> Isocitrate (R01324, EC 4.2.1.3). Catalysed by aconitate hydratase A / 2-methylisocitrate dehydratase: acnA.
3. Isocitrate => 2-Oxoglutarate. Isocitrate + NADP+ <=> Oxalosuccinate + NADPH + H+ (R01899, EC 1.1.1.42). Catalysed by isocitrate dehydrogenase: CHE218_13700. Then: Oxalosuccinate <=> 2-Oxoglutarate + CO2 (R00268, EC 1.1.1.42). Catalysed by isocitrate dehydrogenase: CHE218_13700. Alternatively: Isocitrate + NADP+ <=> 2-Oxoglutarate + CO2 + NADPH + H+ (R00267, EC 1.1.1.42). Catalysed by isocitrate dehydrogenase: CHE218_13700.
4. 2-Oxoglutarate + Enzyme N6-(lipoyl)lysine => [Dihydrolipoyllysine-residue succinyltransferase] S-succinyldihydrolipoyllysine. 2-Oxoglutarate + Thiamin diphosphate <=> 3-Carboxy-1-hydroxypropyl-ThPP + CO2 (R00621, EC 1.2.4.2). Catalysed by multifunctional 2-oxoglutarate metabolism enzyme: CHE218_11970. Then: 3-Carboxy-1-hydroxypropyl-ThPP + Enzyme N6-(lipoyl)lysine <=> [Dihydrolipoyllysine-residue succinyltransferase] S-succinyldihydrolipoyllysine + Thiamin diphosphate (R03316, EC 1.2.4.2). Catalysed by multifunctional 2-oxoglutarate metabolism enzyme: CHE218_11970. Alternatively: 2-Oxoglutarate + Enzyme N6-(lipoyl)lysine <=> [Dihydrolipoyllysine-residue succinyltransferase] S-succinyldihydrolipoyllysine + CO2 (R01700, EC 1.2.4.2). Catalysed by multifunctional 2-oxoglutarate metabolism enzyme: CHE218_11970.
5. [Dihydrolipoyllysine-residue succinyltransferase] S-succinyldihydrolipoyllysine => Succinyl-CoA + Enzyme N6-(dihydrolipoyl)lysine. Succinyl-CoA + Enzyme N6-(dihydrolipoyl)lysine <=> CoA + [Dihydrolipoyllysine-residue succinyltransferase] S-succinyldihydrolipoyllysine (R02570, EC 2.3.1.61). Catalysed by multifunctional 2-oxoglutarate metabolism enzyme: CHE218_11970.
6. Enzyme N6-(dihydrolipoyl)lysine => Enzyme N6-(lipoyl)lysine. Enzyme N6-(dihydrolipoyl)lysine + NAD+ <=> Enzyme N6-(lipoyl)lysine + NADH + H+ (R07618, EC 1.8.1.4). Catalysed by dihydrolipoyl dehydrogenase: lpdA_1 (CHE218_04990), lpdA_2 (CHE218_08980).
7. Succinyl-CoA <=> Succinate. ATP + Succinate + CoA <=> ADP + Orthophosphate + Succinyl-CoA (R00405, EC 6.2.1.5). Catalysed by succinyl-CoA synthetase alpha subunit: sucD (CHE218_13970); succinyl-CoA synthetase beta subunit: sucC (CHE218_13980).
8. Succinate <=> Fumarate. Quinone + Succinate <=> Hydroquinone + Fumarate (R02164, EC 1.3.5.1). Catalysed by succinate dehydrogenase flavoprotein subunit: sdhA (CHE218_13120); succinate dehydrogenase iron-sulfur subunit: CHE218_13130; succinate dehydrogenase cytochrome b subunit: sdhC (CHE218_13100); succinate dehydrogenase membrane anchor subunit: sdhD (CHE218_13110).
9. Fumarate <=> (S)-Malate. (S)-Malate <=> Fumarate + H2O (R01082, EC 4.2.1.2). Catalysed by fumarate hydratase, class II: CHE218_00280.
10. (S)-Malate => Oxaloacetate. (S)-Malate + Quinone <=> Oxaloacetate + Hydroquinone (R00361, EC 1.1.5.4). Catalysed by malate dehydrogenase (quinone): CHE218_30630.

## Reaction sequence 2 (genes listed for only part of it)
1. alpha-D-Glucose => alpha-D-Glucose 6-phosphate. ATP + alpha-D-Glucose <=> ADP + alpha-D-Glucose 6-phosphate (R01786, EC 2.7.1.2). Catalysed by glucokinase: CHE218_21460, CHE218_30290.
2. alpha-D-Glucose 6-phosphate <=> D-Fructose 6-phosphate. Reaction R13199.
3. D-Fructose 6-phosphate => D-Fructose 1,6-bisphosphate. Reaction R00756 or R05805.
4. D-Fructose 1,6-bisphosphate <=> Glycerone phosphate + D-Glyceraldehyde 3-phosphate. Reaction R01068.
5. Glycerone phosphate <=> D-Glyceraldehyde 3-phosphate. D-Glyceraldehyde 3-phosphate <=> Glycerone phosphate (R01015, EC 5.3.1.1). Catalysed by triosephosphate isomerase (TIM): tpiA (CHE218_07440).
6. D-Glyceraldehyde 3-phosphate <=> 3-Phospho-D-glyceroyl phosphate. D-Glyceraldehyde 3-phosphate + Orthophosphate + NAD+ <=> 3-Phospho-D-glyceroyl phosphate + NADH + H+ (R01061, EC 1.2.1.12). Catalysed by glyceraldehyde 3-phosphate dehydrogenase (phosphorylating): gap (CHE218_07460).
7. 3-Phospho-D-glyceroyl phosphate <=> 3-Phospho-D-glycerate. ATP + 3-Phospho-D-glycerate <=> ADP + 3-Phospho-D-glyceroyl phosphate (R01512, EC 2.7.2.3). Catalysed by phosphoglycerate kinase: CHE218_07450.
8. 3-Phospho-D-glycerate <=> 2-Phospho-D-glycerate. Reaction R01518.
9. 2-Phospho-D-glycerate <=> Phosphoenolpyruvate. 2-Phospho-D-glycerate <=> Phosphoenolpyruvate + H2O (R00658, EC 4.2.1.11). Catalysed by enolase 1/2/3: eno (CHE218_00100).
10. Phosphoenolpyruvate => Pyruvate. ATP + Pyruvate <=> ADP + Phosphoenolpyruvate (R00200, EC 2.7.1.40). Catalysed by pyruvate kinase: pyk (CHE218_06250).

## Reaction sequence 3
1. beta-D-Glucose 6-phosphate => D-Glucono-1,5-lactone 6-phosphate. beta-D-Glucose 6-phosphate + NADP+ <=> D-Glucono-1,5-lactone 6-phosphate + NADPH + H+ (R02736, EC 1.1.1.363, 1.1.1.49). Catalysed by glucose-6-phosphate 1-dehydrogenase: zwf_1 (CHE218_07320), zwf_2 (CHE218_23060). Alternatively: beta-D-Glucose 6-phosphate + NAD+ <=> D-Glucono-1,5-lactone 6-phosphate + NADH + H+ (R10907, EC 1.1.1.363). Catalysed by glucose-6-phosphate 1-dehydrogenase: zwf_1, zwf_2.
2. D-Glucono-1,5-lactone 6-phosphate => 6-Phospho-D-gluconate. D-Glucono-1,5-lactone 6-phosphate + H2O <=> 6-Phospho-D-gluconate (R02035, EC 3.1.1.31). Catalysed by 6-phosphogluconolactonase: pgl (CHE218_07340).
3. 6-Phospho-D-gluconate => D-Ribulose 5-phosphate. 6-Phospho-D-gluconate + NADP+ <=> D-Ribulose 5-phosphate + CO2 + NADPH + H+ (R01528, EC 1.1.1.44). Catalysed by 6-phosphogluconate dehydrogenase: gnd (CHE218_29730), gndA (CHE218_33710). Alternatively: 6-Phospho-D-gluconate + NAD+ <=> D-Ribulose 5-phosphate + CO2 + NADH + H+ (R10221, EC 1.1.1.343). Catalysed by 6-phosphogluconate dehydrogenase: gnd, gndA.

## Reaction sequence 4
1. D-Fructose 6-phosphate + D-Glyceraldehyde 3-phosphate <=> D-Erythrose 4-phosphate + D-Xylulose 5-phosphate (R01067, EC 2.2.1.1). Catalysed by transketolase: tkt (CHE218_07290).
2. D-Erythrose 4-phosphate + D-Fructose 6-phosphate <=> Sedoheptulose 7-phosphate + D-Glyceraldehyde 3-phosphate. Sedoheptulose 7-phosphate + D-Glyceraldehyde 3-phosphate <=> D-Erythrose 4-phosphate + D-Fructose 6-phosphate (R08575, EC 2.2.1.2). Catalysed by transaldolase: tal (CHE218_07300).
3. Sedoheptulose 7-phosphate + D-Glyceraldehyde 3-phosphate <=> D-Ribose 5-phosphate + D-Xylulose 5-phosphate (R01641, EC 2.2.1.1). Catalysed by transketolase: tkt.
4. D-Xylulose 5-phosphate <=> D-Ribulose 5-phosphate. D-Ribulose 5-phosphate <=> D-Xylulose 5-phosphate (R01529, EC 5.1.3.1). Catalysed by ribulose-phosphate 3-epimerase: rpe (CHE218_06120).
5. D-Ribulose 5-phosphate <=> D-Ribose 5-phosphate. D-Ribose 5-phosphate <=> D-Ribulose 5-phosphate (R01056, EC 5.3.1.6). Catalysed by ribose 5-phosphate isomerase B: CHE218_03520.

## Reaction sequence 5
1. Glycine + Lipoylprotein <=> [Protein]-S8-aminomethyldihydrolipoyllysine + CO2 (R03425, EC 1.4.4.2). Catalysed by glycine cleavage system P protein (glycine dehydrogenase): gcvP (CHE218_00780).
2. [Protein]-S8-aminomethyldihydrolipoyllysine + Tetrahydrofolate <=> Dihydrolipoylprotein + 5,10-Methylenetetrahydrofolate + Ammonia (R04125, EC 2.1.2.10). Catalysed by glycine cleavage system T protein (aminomethyltransferase): CHE218_00760.
3. Dihydrolipoylprotein => Lipoylprotein. Dihydrolipoylprotein + NAD+ <=> Lipoylprotein + NADH + H+ (R03815, EC 1.8.1.4). Catalysed by dihydrolipoyl dehydrogenase: lpdA_1, lpdA_2.
4. From the substrate of step 2: Glycine + Tetrahydrofolate => Ammonia + 5,10-Methylenetetrahydrofolate. Glycine + Tetrahydrofolate + NAD+ <=> 5,10-Methylenetetrahydrofolate + Ammonia + CO2 + NADH + H+ (R01221, EC 1.4.1.27). Catalysed by glycine cleavage system P protein (glycine dehydrogenase): gcvP; dihydrolipoyl dehydrogenase: lpdA_1, lpdA_2; glycine cleavage system T protein (aminomethyltransferase): CHE218_00760; glycine cleavage system H protein: gcvH (CHE218_00770).

## Reaction sequence 6
1. L-Serine => O-Acetyl-L-serine. L-Serine + Acetyl-CoA <=> O-Acetyl-L-serine + CoA (R00586, EC 2.3.1.30). Catalysed by serine O-acetyltransferase: cysE (CHE218_11250).
2. O-Acetyl-L-serine + Hydrogen sulfide => L-Cysteine. O-Acetyl-L-serine + Hydrogen sulfide <=> L-Cysteine + Acetate (R00897, EC 2.5.1.47). Catalysed by cysteine synthase: cysK (CHE218_11240).

## Reaction sequence 7 (genes listed for only part of it)
1. Acetyl-CoA + Oxaloacetate <=> Citrate. Reaction R00351 (CHE218_00990, CHE218_19760, CHE218_19770, CHE218_24140), as in step 1 of reaction sequence 1.
2. Citrate => cis-Aconitate. Reaction R01325 (acnA), as in step 2 of reaction sequence 1.
3. cis-Aconitate => Isocitrate. Reaction R01900 (acnA), as in step 2 of reaction sequence 1.
4. Isocitrate => Glyoxylate. Isocitrate <=> Succinate + Glyoxylate (R00479, EC 4.1.3.1). Catalysed by isocitrate/methylisocitrate lyase: aceA (CHE218_28990).
5. Acetyl-CoA + Glyoxylate <=> (S)-Malate. (S)-Malate + CoA <=> Acetyl-CoA + H2O + Glyoxylate (R00472, EC 2.3.3.9). Catalysed by malate synthase: aceB (CHE218_28980).
6. (S)-Malate <=> Oxaloacetate. Reaction R00342.

## Reaction sequence 8 (genes listed for only part of it)
1. 3-Phospho-D-glycerate => 3-Phosphonooxypyruvate. 3-Phospho-D-glycerate + NAD+ <=> 3-Phosphonooxypyruvate + NADH + H+ (R01513, EC 1.1.1.95). Catalysed by D-3-phosphoglycerate dehydrogenase / 2-oxoglutarate reductase: serA (CHE218_02280).
2. 3-Phosphonooxypyruvate => O-Phospho-L-serine. O-Phospho-L-serine + 2-Oxoglutarate <=> 3-Phosphonooxypyruvate + L-Glutamate (R04173, EC 2.6.1.52). Catalysed by phosphoserine aminotransferase: serC (CHE218_31890).
3. O-Phospho-L-serine => L-Serine. Reaction R00582.

## Further reactions
  Acetyl-CoA => Malonyl-CoA. ATP + Acetyl-CoA + HCO3- <=> ADP + Orthophosphate + Malonyl-CoA (R00742, EC 6.4.1.2). Catalysed by acetyl-CoA/propionyl-CoA/long-chain acyl-CoA carboxylase, biotin carboxylase, biotin carboxyl carrier protein: CHE218_12790.
  Propanoyl-CoA => (S)-Methylmalonyl-CoA. ATP + Propanoyl-CoA + HCO3- <=> ADP + Orthophosphate + (S)-Methylmalonyl-CoA (R01859, EC 6.4.1.3). Catalysed by acetyl-CoA/propionyl-CoA/long-chain acyl-CoA carboxylase, biotin carboxylase, biotin carboxyl carrier protein: CHE218_12790.
  Phosphoenolpyruvate => Oxaloacetate. Orthophosphate + Oxaloacetate <=> H2O + Phosphoenolpyruvate + CO2 (R00345, EC 4.1.1.31). Catalysed by phosphoenolpyruvate carboxylase: CHE218_00020.
  D-Fructose 1,6-bisphosphate => D-Fructose 6-phosphate. D-Fructose 1,6-bisphosphate + H2O <=> D-Fructose 6-phosphate + Orthophosphate (R00762, EC 3.1.3.11). Catalysed by fructose-1,6-bisphosphatase II: glpX (CHE218_00390).
  Pyruvate => Oxaloacetate. ATP + Pyruvate + HCO3- <=> ADP + Orthophosphate + Oxaloacetate (R00344, EC 6.4.1.1). Catalysed by pyruvate carboxylase: CHE218_08910.
  Acetyl phosphate <=> Acetyl-CoA. Acetyl-CoA + Orthophosphate <=> CoA + Acetyl phosphate (R00230, EC 2.3.1.8). Catalysed by phosphate acetyltransferase: pta (CHE218_30380).
  D-arabino-Hex-3-ulose 6-phosphate <=> D-Fructose 6-phosphate (R05339, EC 5.3.1.27). Catalysed by 6-phospho-3-hexuloisomerase: hxlB (CHE218_13610).
  (Z)-But-2-ene-1,2,3-tricarboxylate <=> (2S,3R)-3-Hydroxybutane-1,2,3-tricarboxylate. (2S,3R)-3-Hydroxybutane-1,2,3-tricarboxylate <=> (Z)-But-2-ene-1,2,3-tricarboxylate + H2O (R04425, EC 4.2.1.99). Catalysed by aconitate hydratase A / 2-methylisocitrate dehydratase: acnA.
  Pyruvate => Acetyl-CoA. Pyruvate + CoA + NAD+ <=> Acetyl-CoA + CO2 + NADH + H+ (R00209, EC 1.2.1.104). Catalysed by pyruvate dehydrogenase E1 component: aceE (CHE218_04770); dihydrolipoyl dehydrogenase: lpdA_1, lpdA_2; pyruvate dehydrogenase E2 component (dihydrolipoyllysine-residue acetyltransferase): sucB (CHE218_04980).
  2-Oxoglutarate => Succinyl-CoA. 2-Oxoglutarate + CoA + NAD+ <=> Succinyl-CoA + CO2 + NADH + H+ (R08549, EC 1.2.1.105). Catalysed by dihydrolipoyl dehydrogenase: lpdA_1, lpdA_2; multifunctional 2-oxoglutarate metabolism enzyme: CHE218_11970.
  L-Serine => Ammonia + Pyruvate. L-Serine <=> Pyruvate + Ammonia (R00220, EC 4.3.1.19). Catalysed by threonine dehydratase: ilvA (CHE218_00180).
  D-Glucono-1,5-lactone => D-Gluconic acid. D-Glucono-1,5-lactone + H2O <=> D-Gluconic acid (R01519, EC 3.1.1.17). Catalysed by gluconolactonase: CHE218_20400.

## Other genes on the map
  prpB (CHE218_24130): methylisocitrate lyase [K03417; EC 4.1.3.30]

This pathway is Carbon metabolism - Microbacterium sp. che218.
KEGG pathway micm01200
Class: Pathway map

## Modules complete in this genome
  Cysteine biosynthesis, serine => cysteine (M00021)
  Formaldehyde assimilation, ribulose monophosphate pathway (M00345)
  Citrate cycle, first carbon oxidation, oxaloacetate => 2-oxoglutarate (M00010)
  Citrate cycle, second carbon oxidation, 2-oxoglutarate => oxaloacetate (M00011)
  Glycolysis, core module involving three-carbon compounds (M00002)
  Pentose phosphate pathway, oxidative phase, glucose-6P => ribulose-5P (M00006)
  Glycolysis (Embden-Meyerhof pathway), glucose => pyruvate (M00001)
  Pentose phosphate pathway, non-oxidative phase, fructose-6P => ribose-5P (M00007)
  Citrate cycle (TCA cycle, Krebs cycle) (M00009)
  Glycine cleavage system (M00621)
  Phosphate acetyltransferase-acetate kinase pathway, acetyl-CoA => acetate (M00579)
  Pyruvate oxidation, pyruvate => acetyl-CoA (M00307)
  Methylcitrate cycle (M00982)
